Biopterin metabolism in Homo sapiens
Subsystem of model_modified (SysBioChalmers/EnzymeConstrained_humanModels), a genome-scale metabolic model of Homo sapiens. It holds 25 reactions and 8 genes.

- GTP + H2O → 6-[(1S,2R)-1,2-dihydroxy-3-triphosphooxypropyl]-7,8-dihydropterin + formate + H+ in the nucleus. HMR_4162 (EC 3.5.4.16), encoded by GCH1. PMID 10727395.
- 2,5-diamino-6-(5-triphosphoryl-3,4-trihydroxy-2-oxopentyl)-amino-4-oxopyrimidine ⇌ 6-[(1S,2R)-1,2-dihydroxy-3-triphosphooxypropyl]-7,8-dihydropterin + H2O in the nucleus. HMR_4818 (EC 3.5.4.16), encoded by GCH1. PMID 10727395.
- 6-[(1S,2R)-1,2-dihydroxy-3-triphosphooxypropyl]-7,8-dihydropterin → 6-pyruvoyltetrahydropterin + triphosphate in the nucleus. HMR_8738 (EC 4.2.3.12), encoded by PTS.
- 6-pyruvoyltetrahydropterin + 2 H+ + 2 NADPH → 2 NADP+ + tetrahydrobiopterin in the nucleus. HMR_8739 (EC 1.1.1.153), encoded by SPR.
- 2,5-diaminopyrimidine nucleoside triphosphate + formate + H+ ⇌ formamidopyrimidine nucleoside triphosphate + H2O in the nucleus. HMR_4834 (EC 3.5.4.16), encoded by GCH1. PMID 10727395.
- GTP + H2O → formamidopyrimidine nucleoside triphosphate in the nucleus. HMR_4170 (EC 3.5.4.16), encoded by GCH1. PMID 10727395.
- 4alpha-hydroxytetrahydrobiopterin ⇌ H2O + O2-4a-cyclic-tetrahydrobiopterin in the cytosol. HMR_4539 (EC 4.2.1.96), encoded by PCBD2 or PCBD1. PMID 10727395, 8921004.
- O2-4a-cyclic-tetrahydrobiopterin ⇌ quinonoid dihydrobiopterin in the cytosol. HMR_4541 (EC 4.2.1.96), encoded by PCBD2 or PCBD1.
- 4alpha-hydroxytetrahydrobiopterin ⇌ H2O + quinonoid dihydrobiopterin in the cytosol. HMR_4543 (EC 4.2.1.96), encoded by PCBD2 or PCBD1. PMID 1988938, 1355046, 10727395.
- 4alpha-hydroxytetrahydrobiopterin ⇌ H2O + O2-4a-cyclic-tetrahydrobiopterin in the nucleus. HMR_4540 (EC 4.2.1.96), encoded by PCBD2 or PCBD1. PMID 10727395, 8921004.
- O2-4a-cyclic-tetrahydrobiopterin ⇌ quinonoid dihydrobiopterin in the nucleus. HMR_4542 (EC 4.2.1.96), encoded by PCBD2 or PCBD1. PMID 8921004.
- 4alpha-hydroxytetrahydrobiopterin ⇌ H2O + quinonoid dihydrobiopterin in the nucleus. HMR_4544 (EC 4.2.1.96), encoded by PCBD2 or PCBD1. PMID 1988938, 1355046, 10727395.
- 2,5-diamino-6-(5-triphosphoryl-3,4-trihydroxy-2-oxopentyl)-amino-4-oxopyrimidine ⇌ 6-[(1S,2R)-1,2-dihydroxy-3-triphosphooxypropyl]-7,8-dihydropterin + H2O in the cytosol. HMR_4817 (EC 3.5.4.16), encoded by GCH1. PMID 10727395.
- 6-[(1S,2R)-1,2-dihydroxy-3-triphosphooxypropyl]-7,8-dihydropterin → 6-pyruvoyltetrahydropterin + triphosphate in the cytosol. HMR_4163 (EC 4.2.3.12), encoded by PTS. PMID 7493990.
- 6-pyruvoyltetrahydropterin + 2 H+ + 2 NADPH ⇌ 2 NADP+ + tetrahydrobiopterin in the cytosol. HMR_4165 (EC 1.1.1.153), encoded by SPR.
- dihydrobiopterin + H+ + NADPH ⇌ NADP+ + tetrahydrobiopterin in the cytosol. HMR_4523 (EC 1.5.1.34), encoded by QDPR. PMID 7317032.
- O2 + tetrahydrobiopterin + tryptophan → 5-hydroxy-L-tryptophan + dihydrobiopterin + H2O in the cytosol. L-Tryptophan, Tetrahydrobiopterin:Oxygen Oxidoreductase (5-Hydroxylating) (EC 1.14.16.4), encoded by TPH1 or TPH2.
- 5-methyl-THF + dihydrobiopterin → 5,10-methylene-THF + H+ + tetrahydrobiopterin in the cytosol. HMR_8740, no gene assigned.
- 6-pyruvoyltetrahydropterin + H+ + NADPH → 6-lactoyl-5,6,7,8-tetrahydropterin + NADP+ in the cytosol. HMR_4166 (EC 1.1.1.153, 1.1.1.220), encoded by SPR. PMID 1883349, 2511841.
- 6-lactoyl-5,6,7,8-tetrahydropterin + H+ + NADPH → NADP+ + tetrahydrobiopterin in the cytosol. HMR_4167 (EC 1.1.1.153), encoded by SPR. PMID 1883349.
- 2,5-diamino-6-(5-triphosphoryl-3,4-trihydroxy-2-oxopentyl)-amino-4-oxopyrimidine ⇌ 2,5-diaminopyrimidine nucleoside triphosphate in the cytosol. HMR_4835 (EC 3.5.4.16), encoded by GCH1. PMID 10727395.
- 2,5-diaminopyrimidine nucleoside triphosphate + formate + H+ ⇌ formamidopyrimidine nucleoside triphosphate + H2O in the cytosol. HMR_4833 (EC 3.5.4.16), encoded by GCH1. PMID 10727395.
- 2,5-diamino-6-(5-triphosphoryl-3,4-trihydroxy-2-oxopentyl)-amino-4-oxopyrimidine ⇌ 2,5-diaminopyrimidine nucleoside triphosphate in the nucleus. HMR_4836 (EC 3.5.4.16), encoded by GCH1. PMID 10727395.
- 4alpha-hydroxytetrahydrobiopterin → dihydrobiopterin + H2O in the cytosol. HMR_8538 (EC 4.2.1.96), encoded by PCBD2 or PCBD1.
- GTP + H2O → 6-[(1S,2R)-1,2-dihydroxy-3-triphosphooxypropyl]-7,8-dihydropterin + formate + H+ in the cytosol. HMR_4160 (EC 3.5.4.16), encoded by GCH1. PMID 10727395.